Propanoate metabolism in Escherichia coli ABU 83972
Subsystem of AGORA2 Escherichia coli ABU 83972, a genome-scale metabolic model of Escherichia coli ABU 83972, version 2.01. It holds 16 reactions and 32 genes.

reaction | equation | compartment | EC | gene rule | PMID
2HBO: 2-Hydroxybutyrate:NAD+ Oxidoreductase | 2-Hydroxybutyrate + NAD+ <-> 2-Oxobutanoate + H+ + NADH | cytosol | 1.1.1.27 | ECABU_RS20370 or ECABU_RS24500 | -
OBTFL: 2-Oxobutanoate formate lyase | 2-Oxobutanoate + CoA -> Formate + Propanoyl-CoA | cytosol | 2.3.1.54 | (ECABU_RS17815 or ECABU_RS04335 or ECABU_RS22505) or ECABU_RS17815 | -
MCITS: 2-Methylcitrate Synthase | H2O + Oxaloacetate + Propanoyl-CoA -> 2-methylcitrate(3-) + CoA + H+ | cytosol | 2.3.3.5 | (ECABU_RS02155 or WP_001285915.1) or ECABU_RS22840 | -
MCITD: 2-methylcitrate dehydratase | 2-methylcitrate(3-) -> (Z)-but-2-ene-1,2,3-tricarboxylate + H2O | cytosol | 4.2.1.79 | ECABU_RS02160 or WP_001275885.1 | -
MICITD: 2-methylisocitrate dehydratase | (Z)-but-2-ene-1,2,3-tricarboxylate + H2O -> (2S,3R)-3-hydroxybutane-1,2,3-tricarboxylate | cytosol | 4.2.1.99 | - | -
MCITL2: methylisocitrate lyase | (2S,3R)-3-hydroxybutane-1,2,3-tricarboxylate <-> Pyruvate + Succinate | cytosol | 4.1.3.30 | WP_000052186.1 or ECABU_RS02150 | -
MALCOAPYRCT: Malonyl CoA pyruvate carboxytransferase | Malonyl-CoA + Pyruvate <-> Acetyl-CoA + Oxaloacetate | cytosol | - | ECABU_RS24215 | -
PYRCT: S 2 Methyl 3 oxopropanoyl CoA pyruvate carboxyltransferase | (S)-methylmalonyl-CoA(5-) + Pyruvate <-> Oxaloacetate + Propanoyl-CoA | cytosol | - | ECABU_RS24215 | -
PPCOACAT: Propanoyl-CoA:acetyl-CoA C-acyltransferase | choloyl-CoA(4-) + Propanoyl-CoA <-> 3alpha,7alpha,12alpha-trihydroxy-24-oxo-5beta-cholestan-26-oyl-CoA(4-) + CoA | cytosol | - | WP_001298545.1 or ECABU_RS02180 | -
PTA2: Phosphate acetyltransferase | phosphate + Propanoyl-CoA -> CoA + Propanoyl phosphate | cytosol | 2.3.1.8 | WP_000584522.1 or ECABU_RS13330 or WP_000086709.1 | -
PPAKr: Propionate kinase | ADP + Propanoyl phosphate <-> ATP + Propionate | cytosol | 2.7.2.1 | (WP_000095707.1 or ECABU_RS13325 or ECABU_RS17820) or (WP_001298325.1 or ECABU_RS17820) or (ECABU_RS17820 or WP_001298325.1) | -
ACCOAL: Acetate Coenzyme A Ligase (ADP-Forming) | ATP + CoA + Propionate -> ADP + phosphate + Propanoyl-CoA | cytosol | 6.2.1.13 | (ECABU_RS02165 or WP_000010237.1) and (WP_000078223.1 or ECABU_RS23255) | -
ACS2: Acetyl Coenzyme A Synthase (Propionate) | ATP + CoA + Propionate -> AMP + Propanoyl-CoA + Diphosphate | cytosol | 6.2.1.17 | ECABU_RS02165 or WP_000010237.1 | -
3HPPD: 3-Hydroxypropionate Dehydrogenase | 3-hydroxypropionate + NAD+ <-> H+ + 3-oxopropanoate + NADH | cytosol | 1.1.1.59 | ECABU_RS08985 | -
MMSAD5: 3-Oxopropanoate:NADP+ oxidoreductase (decarboxylating, CoA-acetylating) | CoA + 3-oxopropanoate + NADP+ <-> H+ + Malonyl-CoA + NADPH | cytosol | - | WP_000799949.1 or WP_001289179.1 or ECABU_RS19435 | -
AACOAT: Acetoacetyl Coenzyme A:Acetate Coa-Transferase | Acetoacetate + ATP + CoA -> Acetoacetyl-CoA + AMP + Diphosphate | cytosol | 6.2.1.16 | (ECABU_RS10445 or WP_001443143.1) and unknown gene | -